GCF_964243945.1 (pascalaldo/bigg_models_data): Glycerophospholipid metabolism
Organism: an organism or community that the file does not name
11 reactions and 9 genes.
The model file names no subsystems; reactions are grouped by the subsystem or pathway that their identifiers have in BiGG, VMH, KEGG or MetaCyc, so a group may be only a fragment of its pathway.

1. Cardiolipin synthase (n-C16:0) (CLPNS160)
   2 Phosphatidylglycerol (dihexadecanoyl, n-C16:0) ⇌ Cardiolipin (tetrahexadecanoyl, n-C16:0) + Glycerol  (cytosol)
   Genes: CLOINNGCF_964243945_16540

2. CLS
   CDP-1,2-dihexadecanoylglycerol + Phosphatidylglycerol (dihexadecanoyl, n-C16:0) ⇌ Cardiolipin (tetrahexadecanoyl, n-C16:0) + CMP + H+  (cytosol)

3. Diacylglycerol kinase (n-C16:0) (DAGK160), EC 2.7.1.107
   1,2-Diacyl-sn-glycerol (dihexadecanoyl, n-C16:0) + ATP → ADP + H+ + 1,2-dihexadecanoyl-sn-glycerol 3-phosphate  (cytosol)
   Genes: CLOINNGCF_964243945_01955

4. CDP-diacylglycerol synthetase (n-C16:0) (DASYN160), EC 2.7.7.41
   CTP + H+ + 1,2-dihexadecanoyl-sn-glycerol 3-phosphate → CDP-1,2-dihexadecanoylglycerol + Diphosphate  (cytosol)
   Genes: CLOINNGCF_964243945_02710 or CLOINNGCF_964243945_10310

5. Phosphatidylglycerol synthase (n-C16:0) (PGSA160), EC 2.7.8.5
   CDP-1,2-dihexadecanoylglycerol + Glycerol 3-phosphate → CMP + H+ + Phosphatidylglycerophosphate (dihexadecanoyl, n-C16:0)  (cytosol)
   Genes: CLOINNGCF_964243945_14615

6. Glycerol 3 phosphate dehydrogenase  NAD (G3PD1ir), EC 1.1.1.8, 1.1.1.94
   Dihydroxyacetone phosphate + H+ + NADH ⇌ Glycerol 3-phosphate + NAD+  (cytosol)
   Genes: CLOINNGCF_964243945_02100 or CLOINNGCF_964243945_10055 or CLOINNGCF_964243945_16080

7. Phosphatidylglycerol phosphate phosphatase (periplasm, n-C16:0) (PGPP160pp), EC 3.1.3.27
   H2O + Phosphatidylglycerophosphate (dihexadecanoyl, n-C16:0) → Phosphatidylglycerol (dihexadecanoyl, n-C16:0) + Phosphate  (periplasm)

8. Cardiolipin synthase (periplasmic, n-C16:0) (CLPNS160pp)
   2 Phosphatidylglycerol (dihexadecanoyl, n-C16:0) ⇌ Cardiolipin (tetrahexadecanoyl, n-C16:0) + Glycerol  (periplasm)

9. Cardiolipin hydrolase (periplasm, n-C16:0) (CLPNH160pp)
   Cardiolipin (tetrahexadecanoyl, n-C16:0) + H2O → H+ + 1,2-dihexadecanoyl-sn-glycerol 3-phosphate + Phosphatidylglycerol (dihexadecanoyl, n-C16:0)  (periplasm)

10. Phosphatidate phosphatase (periplasmic, n-C16:0) (PAPA160pp), EC 3.1.3.4
   H2O + 1,2-dihexadecanoyl-sn-glycerol 3-phosphate → 1,2-Diacyl-sn-glycerol (dihexadecanoyl, n-C16:0) + Phosphate  (periplasm)

11. Sulfite reductase (SO3R)
   5 H+ + 3 NADH + Sulfite → 3 H2O + Hydrogen sulfide + 3 NAD+  (cytosol)
   Genes: CLOINNGCF_964243945_08140

Genes: CLOINNGCF_964243945_16540, CLOINNGCF_964243945_01955, CLOINNGCF_964243945_02710, CLOINNGCF_964243945_10310, CLOINNGCF_964243945_02100, CLOINNGCF_964243945_10055, CLOINNGCF_964243945_16080, CLOINNGCF_964243945_14615, CLOINNGCF_964243945_08140